One subsystem of EMBL GEMs Parabacteroides distasonis ATCC 8503, a genome-scale metabolic model of Parabacteroides distasonis ATCC 8503: 3 reactions and 3 genes.
The model file names no subsystems; reactions are grouped by the subsystem or pathway that their identifiers have in BiGG, VMH, KEGG or MetaCyc, so a group may be only a fragment of its pathway.

- L-2-Amino-3-oxobutanoate + CoA → Acetyl-CoA + Glycine in the cytosol. Glycine C acetyltransferase  irreversible (EC 2.3.1.37), encoded by kbl [WP_005856664_1].
- L-Allo-threonine → Acetaldehyde + Glycine in the cytosol. L-allo-Threonine Aldolase (EC 4.1.2.5), encoded by glyA [WP_005856586_1] or WP_009017811.1.
- L-Threonine → Acetaldehyde + Glycine in the cytosol. Threonine aldolase (EC 4.1.2.5), encoded by glyA [WP_005856586_1] or WP_009017811.1.

Genes: kbl, glyA, WP_009017811.1

Subsystem: Glycine, serine, alanine, and threonine metabolism